Geraniol degradation in Klebsiella pneumoniae subsp pneumoniae KPNIH12
Subsystem of AGORA2 Klebsiella pneumoniae subsp pneumoniae KPNIH12, a genome-scale metabolic model of Klebsiella pneumoniae subsp pneumoniae KPNIH12, version 2.01. It holds 3 reactions and 10 genes.
Reactions are grouped by the subsystem they have in other AGORA2 strains.

1. geranyl-diphosphate diphosphate-lyase [(3R)-linalool-forming] (GDPDPL)
   Geranyl diphosphate + H2O <=> (3R)-Linalool + Diphosphate  (cytoplasm)
   Genes: KPNIH12_RS17710 or WP_002898432.1

2. geranial:NAD+ oxidoreductase (GRNLOR)
   H2O + NAD+ + trans-Citral <=> Geranic acid + 2 H+ + NADH  (cytoplasm)
   Genes: KPNIH12_RS09705 or WP_002905425.1 or WP_002920570.1 or WP_002913227.1 or KPNIH12_RS12455

3. 3-hydroxy-5-methylhex-4-enoyl-CoA:NAD+ oxidoreductase (HMHOR)
   3-Hydroxy-5-methylhex-4-enoyl-CoA + NAD+ <=> 5-Methyl-3-oxo-4-hexenoyl-CoA + H+ + NADH  (cytoplasm)
   Genes: KPNIH12_RS21875 or WP_071526697.1 or KPNIH12_RS06905